De Novo Triacylglycerol Biosynthesis TG(20:3(5Z,8Z,11Z)/16:1(9Z)/22:6(4Z,7Z,10Z,13Z,16Z,19Z)) (PW157394)

Organism: Bos taurus
Category: Metabolic
Propagated by homology from PW024003

Description:
A triglyceride (TG, triacylglycerol, TAG, or triacylglyceride) is an ester derived from glycerol and three fatty acids. Triglycerides are the main constituents of body fat in humans and other animals, as well as vegetable fat. They are also present in the blood to enable the bidirectional transference of adipose fat and blood glucose from the liver, and are a major component of human skin oils. (Wikipedia) De novo biosynthesis of triglycerides is also known as the phosphatidic acid pathway, and it is mainly associated with the liver and adipose tissue. All membrane-localized enzymes are coloured dark green in the image. First, dihydroxyacetone phosphate (or glycerone phosphate) from glycolysis is used by the cytosolic enzyme glycerol-3-phosphate dehydrogenase [NAD(+)] to synthesize sn-glycerol 3-phosphate. Second, the mitochondrial outer membrane enzyme glycerol-3-phosphate acyltransferase esterifies an acyl-group to the sn-1 position of sn-glycerol 3-phosphate to form 1-acyl-sn-glycerol 3-phosphate (lysophosphatidic acid or LPA). The next three steps are localized to the endoplasmic reticulum membrane. The enzyme 1-acyl-sn-glycerol-3-phosphate acyltransferase converts LPA into phosphatidic acid (1,2-diacyl-sn-glycerol 3-phosphate) by esterifying an acyl-group to the sn-2 position of the glycerol backbone. Next, magnesium-dependent phosphatidate phosphatase catalyzes the conversion of phosphatidic acid into diacylglycerol. Last, the enzyme diacylglycerol O-acyltransferase synthesizes triacylglycerol from diacylglycerol and a fatty acyl-CoA.

Reactions among these elements:
1. Dihydroxyacetone phosphate + NADH => Glycerol 3-phosphate + NAD; enzyme: Glycerol-3-phosphate dehydrogenase [NAD(+)], cytoplasmic (GPD1)
2. Meadoyl-CoA + Glycerol 3-phosphate => Coenzyme A + LysoPA(20:3(5Z,8Z,11Z)/0:0); enzyme: Glycerol-3-phosphate acyltransferase (GNPAT)
3. LysoPA(20:3(5Z,8Z,11Z)/0:0) + Palmitoleyl-CoA => Coenzyme A + PA(20:3(5Z,8Z,11Z)/16:1(9Z)); enzyme: 1-Acyl-sn-glycerol-3-phosphate acyltransferase
4. PA(20:3(5Z,8Z,11Z)/16:1(9Z)) + Water => DG(20:3(5Z,8Z,11Z)/16:1(9Z)/0:0) + Phosphate; enzyme: Phosphatidate phosphatase
5. DG(20:3(5Z,8Z,11Z)/16:1(9Z)/0:0) + Docosahexaenoyl-CoA => TG(20:3(5Z,8Z,11Z)/16:1(9Z)/22:6(4Z,7Z,10Z,13Z,16Z,19Z)) + Coenzyme A; enzyme: Diacylglycerol O-acyltransferase

Proteins:
Glycerol-3-phosphate dehydrogenase [NAD(+)], cytoplasmic (GPD1, Q5EA88)

Metabolites:
Coenzyme A; DG(20:3(5Z,8Z,11Z)/16:1(9Z)/0:0); Dihydroxyacetone phosphate; Docosahexaenoyl-CoA; Glycerol 3-phosphate; Hydrogen Ion; LysoPA(20:3(5Z,8Z,11Z)/0:0); Meadoyl-CoA; NAD; NADH; PA(20:3(5Z,8Z,11Z)/16:1(9Z)); Palmitoleyl-CoA; Phosphate; TG(20:3(5Z,8Z,11Z)/16:1(9Z)/22:6(4Z,7Z,10Z,13Z,16Z,19Z)); Water